AGORA 1.03 Bacillus mojavensis RO-H-1 = KCTC3706: Exchange/demand reaction
Organism: Bacillus mojavensis RO-H-1 = KCTC3706
191 reactions and 110 genes.

1. Demand for ATP, Cytosolic
   ATP + H2O → ADP + H+ + phosphate  (cytosol)

2. Pimelate exchange
   Pimelate ⇌  (extracellular space)
   Genes: 1051501.3.peg.52

3. DNA replication
   → DNA replication  (cytosol)
   Genes: g.206745.CDS.237 and g.206745.CDS.1499 and g.206745.CDS.1870 and g.206745.CDS.478 and g.206745.CDS.629 and g.206745.CDS.1254 and g.206745.CDS.3291 and g.206745.CDS.3990 and g.206745.CDS.3892 and g.206745.CDS.1400 and unknown gene and g.206745.CDS.2124 and g.206745.CDS.2235 and g.206745.CDS.1238 and g.206745.CDS.3478 and unknown gene and g.206745.CDS.2841 and g.206745.CDS.1436 and (g.206745.CDS.2487 or g.206745.CDS.1251) and g.206745.CDS.1611 and g.206745.CDS.552 and g.206745.CDS.3180 and (g.206745.CDS.1044 or g.206745.CDS.3137)

4. Protein biosynthesis
   → Protein biosynthesis  (cytosol)
   Genes: g.206745.CDS.386 and g.206745.CDS.173 and g.206745.CDS.560 and g.206745.CDS.67 and g.206745.CDS.3215 and g.206745.CDS.768 and g.206745.CDS.359 and unknown gene and g.206745.CDS.115 and g.206745.CDS.791 and g.206745.CDS.329 and g.206745.CDS.816 and g.206745.CDS.2541 and g.206745.CDS.3557 and g.206745.CDS.1539 and unknown gene and g.206745.CDS.1468 and unknown gene and g.206745.CDS.182 and g.206745.CDS.1647 and g.206745.CDS.252 and g.206745.CDS.248 and g.206745.CDS.3142 and g.206745.CDS.3712 and g.206745.CDS.65 and g.206745.CDS.3226 and g.206745.CDS.3900 and unknown gene and g.206745.CDS.465 and g.206745.CDS.840 and g.206745.CDS.326 and g.206745.CDS.861 and (g.206745.CDS.3172 or g.206745.CDS.2198) and g.206745.CDS.670 and g.206745.CDS.1954 and g.206745.CDS.1537 and g.206745.CDS.1767 and unknown gene and g.206745.CDS.282 and g.206745.CDS.3413 and g.206745.CDS.3030 and g.206745.CDS.319 and unknown gene and g.206745.CDS.3519 and g.206745.CDS.259 and g.206745.CDS.3356 and g.206745.CDS.576 and g.206745.CDS.2671 and g.206745.CDS.449 and g.206745.CDS.3491 and g.206745.CDS.3984 and g.206745.CDS.504 and g.206745.CDS.41 and (g.206745.CDS.2106 or g.206745.CDS.3574) and g.206745.CDS.2404 and g.206745.CDS.428 and g.206745.CDS.1255 and g.206745.CDS.3691 and g.206745.CDS.886 and g.206745.CDS.157 and g.206745.CDS.229 and g.206745.CDS.152 and (g.206745.CDS.708 or g.206745.CDS.834) and g.206745.CDS.910 and g.206745.CDS.1835 and g.206745.CDS.649 and g.206745.CDS.675 and g.206745.CDS.909 and g.206745.CDS.3754 and g.206745.CDS.1090 and g.206745.CDS.1604 and g.206745.CDS.3194 and g.206745.CDS.858 and g.206745.CDS.640 and g.206745.CDS.509 and g.206745.CDS.3875 and (g.206745.CDS.2042 or g.206745.CDS.3280)

5. RNA transcription
   → RNA transcription  (cytosol)
   Genes: g.206745.CDS.1448 and g.206745.CDS.1625 and g.206745.CDS.1384 and g.206745.CDS.1989 and g.206745.CDS.2968 and g.206745.CDS.1330 and g.206745.CDS.1671 and g.206745.CDS.377 and unknown genes and g.206745.CDS.3517 and g.206745.CDS.616 and g.206745.CDS.751

Boundary reactions, cytosol, leaves the system: 2-(Hydroxymethyl)phenol; 5-deoxyribose; 5-Methylthio-D-ribose; 5-Deoxyadenosine; L-homocysteine.

Boundary reactions, cytosol, both ways: 4,5-dihydroxy-2,3-pentanedione; Produced biomass; Peptidoglycan polymer (n-1 subunits).

Boundary reactions, extracellular space, both ways: 1,2-Diacyl-sn-glycerol (dioctadecanoyl, n-C18:0); (S)-propane-1,2-diol; 2-Dehydro-3-deoxy-D-gluconate; 3-methyl-2-oxopentanoate; 4-Aminobutanoate; 4-Aminobenzoate; 4-hydroxybenzoate; L-cysteate(1-); acetate; acetaldehyde; N-acetyl-D-glucosamine; (R)-Acetoin; Adenosine; Adenosylcobalamin; 2-Oxoglutarate; D-alanine; L-alanine; L-alanyl-L-aspartate; L-alanyl-L-glutamine; L-alanyl-L-glutamate; L-alanylglycine; L-alanyl-L-histidine; L-alanyl-L-leucine; L-alanyl-L-threonine; Allantoin; L-arabinose; Arabinotriose; Arbutin; L-argininium(1+); Arsenobetaine; L-asparagine; arsenite; arsenate; L-aspartate(1-); (R)-3-hydroxybutyrate; Biotin; butyrate; butanesulfonate; calcium(2+); Cob(I)alamin; Cob(II)alamin; Cadmium; cellobiose; L-cysteinylglycine; Choline; Choline sulfate; Citrate; Chloride; carbon dioxide; Co2+; L-Carnitine; chromate; cytosine; crotonobetaine; Cu2+; L-cysteine; Cytidine; 2-deoxyadenosine; Deoxycytidine; Deoxyguanosine; Deoxyinosine; 2-deoxy-D-ribose; Deoxyuridine; etha; ethanesulfonate; ethanol; Fe2+; Fe3+; Ferrichrome; Formate; D-Fructose; Fumarate; D-Galactose; D-Galactarate; galactitol; D-Galacturonate; D-Glucosamine; gamma-butyrobetaine; glycolaldehyde; D-glucose; D-gluconate; D-glucarate(2-); D-glucuronate; L-glutamine; L-glutamate(1-); Glycine; Glycyl-L-asparagine; Glycyl-L-aspartate; glycine betaine; Glycerol; Glycerol 3-phosphate; Gly-Cys; Glycyl-L-glutamine; Glycyl-L-glutamate; Glycylleucine; Glycyl-L-methionine; Glycylphenylalanine; Glycylproline; Glycyl-L-tyrosine; Guanine; proton; Water; Hydrogen sulfide; hexanesulfonate; Hg2+; L-histidine; Hypoxanthine; Isocitrate; L-isoleucine; indole-3-acetate; myo-inositol; Inosine; Isethionic acid; potassium; (R)-lactate; (S)-lactate; Lactose; L-leucine; L-lysinium(1+); (S)-malate(2-); Maltose; Maltohexaose; maltotriose; D-Mannose; D-Methionine; L-methionine; L-methionyl-L-alanine; L-methionine-R-sulfoxide; L-Methionine Sulfoxide; magnesium; Mn2+; D-Mannitol; Molybdate; 3-(n-Morpholino)Propanesulfonic Acid; methanesulfonate; Sodium; Nicotinate; Ammonium; Nitrite; Nitrate; O2; Ornithine; Lead; L-phenylalanine; Protoheme; hydrogenphosphate; propionate; Diphosphate; Phenylpropanoate; L-proline.

Boundary reactions, extracellular space, both ways: Pyridoxamine; Pyridoxal; Pyridoxine; D-ribose; Riboflavin; L-Rhamnose; Salicin; D-glucitol; L-Sorbitol (iMM904); D-serine; L-serine; sulfate; Succinate; Sucrose; sulfoacetate; Taurine; Thiamin; L-threonine; Thymidine; Trehalose; L-tryptophan; L-tyrosine; uracil; Uridine; L-valine; Xanthine; aldehydo-D-xylose; Zinc.

Genes: 1051501.3.peg.52, g.206745.CDS.237, g.206745.CDS.1499, g.206745.CDS.1870, g.206745.CDS.478, g.206745.CDS.629, g.206745.CDS.1254, g.206745.CDS.3291, g.206745.CDS.3990, g.206745.CDS.3892, g.206745.CDS.1400, g.206745.CDS.2124, g.206745.CDS.2235, g.206745.CDS.1238, g.206745.CDS.3478, g.206745.CDS.2841, g.206745.CDS.1436, g.206745.CDS.2487, g.206745.CDS.1251, g.206745.CDS.1611, g.206745.CDS.552, g.206745.CDS.3180, g.206745.CDS.1044, g.206745.CDS.3137, g.206745.CDS.386, g.206745.CDS.173, g.206745.CDS.560, g.206745.CDS.67, g.206745.CDS.3215, g.206745.CDS.768, g.206745.CDS.359, g.206745.CDS.115, g.206745.CDS.791, g.206745.CDS.329, g.206745.CDS.816, g.206745.CDS.2541, g.206745.CDS.3557, g.206745.CDS.1539, g.206745.CDS.1468, g.206745.CDS.182, g.206745.CDS.1647, g.206745.CDS.252, g.206745.CDS.248, g.206745.CDS.3142, g.206745.CDS.3712, g.206745.CDS.65, g.206745.CDS.3226, g.206745.CDS.3900, g.206745.CDS.465, g.206745.CDS.840, g.206745.CDS.326, g.206745.CDS.861, g.206745.CDS.3172, g.206745.CDS.2198, g.206745.CDS.670, g.206745.CDS.1954, g.206745.CDS.1537, g.206745.CDS.1767, g.206745.CDS.282, g.206745.CDS.3413, g.206745.CDS.3030, g.206745.CDS.319, g.206745.CDS.3519, g.206745.CDS.259, g.206745.CDS.3356, g.206745.CDS.576, g.206745.CDS.2671, g.206745.CDS.449, g.206745.CDS.3491, g.206745.CDS.3984, g.206745.CDS.504, g.206745.CDS.41, g.206745.CDS.2106, g.206745.CDS.3574, g.206745.CDS.2404, g.206745.CDS.428, g.206745.CDS.1255, g.206745.CDS.3691, g.206745.CDS.886, g.206745.CDS.157, g.206745.CDS.229, g.206745.CDS.152, g.206745.CDS.708, g.206745.CDS.834, g.206745.CDS.910, g.206745.CDS.1835, g.206745.CDS.649, g.206745.CDS.675, g.206745.CDS.909, g.206745.CDS.3754, g.206745.CDS.1090, g.206745.CDS.1604, g.206745.CDS.3194, g.206745.CDS.858, g.206745.CDS.640, g.206745.CDS.509, g.206745.CDS.3875, g.206745.CDS.2042, g.206745.CDS.3280, g.206745.CDS.1448, g.206745.CDS.1625, g.206745.CDS.1384, g.206745.CDS.1989, g.206745.CDS.2968, g.206745.CDS.1330, g.206745.CDS.1671, g.206745.CDS.377, g.206745.CDS.3517, g.206745.CDS.616, g.206745.CDS.751